A KEGG organism pathway
Organism: Aneurinibacillus thermoaerophilus (Prokaryotes > Bacteria > Bacilli > Aneurinibacillus)
Derived from the reference map by orthology, which does not show that the pathway is active here.

Reaction sequence 1:
1) D-Fructose 6-phosphate => D-Glucosamine 6-phosphate. L-Glutamine + D-Fructose 6-phosphate <=> L-Glutamate + D-Glucosamine 6-phosphate (R00768, EC 2.6.1.16). Catalysed by glutamine---fructose-6-phosphate transaminase (isomerizing): glmS (K3F53_01475), glmS (K3F53_07465).
2) D-Glucosamine 6-phosphate => alpha-D-Glucosamine 1-phosphate. alpha-D-Glucosamine 1-phosphate <=> D-Glucosamine 6-phosphate (R02060, EC 5.4.2.10). Catalysed by phosphoglucosamine mutase: glmM (K3F53_01470).
3) alpha-D-Glucosamine 1-phosphate => N-Acetyl-alpha-D-glucosamine 1-phosphate. Acetyl-CoA + alpha-D-Glucosamine 1-phosphate <=> CoA + N-Acetyl-alpha-D-glucosamine 1-phosphate (R05332, EC 2.3.1.157). Catalysed by bifunctional UDP-N-acetylglucosamine pyrophosphorylase / glucosamine-1-phosphate N-acetyltransferase: glmU (K3F53_00545).
4) N-Acetyl-alpha-D-glucosamine 1-phosphate => UDP-N-acetyl-alpha-D-glucosamine. UTP + N-Acetyl-alpha-D-glucosamine 1-phosphate <=> Diphosphate + UDP-N-acetyl-alpha-D-glucosamine (R00416, EC 2.7.7.23). Catalysed by bifunctional UDP-N-acetylglucosamine pyrophosphorylase / glucosamine-1-phosphate N-acetyltransferase: glmU.
5) UDP-N-acetyl-alpha-D-glucosamine => UDP-N-acetyl-3-(1-carboxyvinyl)-D-glucosamine. Phosphoenolpyruvate + UDP-N-acetyl-alpha-D-glucosamine <=> UDP-N-acetyl-3-(1-carboxyvinyl)-D-glucosamine + Orthophosphate (R00660, EC 2.5.1.7). Catalysed by UDP-N-acetylglucosamine 1-carboxyvinyltransferase: murA (K3F53_12140), murA (K3F53_17415), K3F53_17670.
6) UDP-N-acetyl-3-(1-carboxyvinyl)-D-glucosamine => UDP-N-acetylmuramate. UDP-N-acetylmuramate + NAD+ <=> UDP-N-acetyl-3-(1-carboxyvinyl)-D-glucosamine + NADH + H+ (R03191, EC 1.3.1.98). Catalysed by UDP-N-acetylmuramate dehydrogenase: murB (K3F53_12145). Alternatively: UDP-N-acetylmuramate + NADP+ <=> UDP-N-acetyl-3-(1-carboxyvinyl)-D-glucosamine + NADPH + H+ (R03192, EC 1.3.1.98). Catalysed by UDP-N-acetylmuramate dehydrogenase: murB.

Reaction sequence 2:
1) D-Fructose 6-phosphate <=> D-Mannose 6-phosphate. D-Mannose 6-phosphate <=> D-Fructose 6-phosphate (R00772, EC 5.3.1.8). Catalysed by mannose-6-phosphate isomerase: K3F53_08215.
2) D-Mannose 6-phosphate <=> D-Mannose 1-phosphate (R01818, EC 5.4.2.8). Catalysed by phosphomannomutase / phosphoglucomutase: K3F53_08235.
3) D-Mannose 1-phosphate => GDP-mannose. GTP + D-Mannose 1-phosphate <=> Diphosphate + GDP-mannose (R00885, EC 2.7.7.13). Catalysed by mannose-1-phosphate guanylyltransferase: K3F53_08220; mannose-1-phosphate guanylyltransferase: K3F53_08410.

Reaction sequence 3:
1) UDP-glucose => UDP-glucuronate. UDP-glucose + H2O + 2 NAD+ <=> UDP-glucuronate + 2 NADH + 2 H+ (R00286, EC 1.1.1.22). Catalysed by UDPglucose 6-dehydrogenase: K3F53_00430, K3F53_10260, K3F53_12875.
2) UDP-glucuronate <=> UDP-D-galacturonate (R01385, EC 5.1.3.6). Catalysed by UDP-glucuronate 4-epimerase: K3F53_17260.

Reaction sequence 4:
1) UDP-N-acetyl-alpha-D-glucosamine <=> UDP-N-acetyl-D-mannosamine (R00420, EC 5.1.3.14). Catalysed by UDP-N-acetylglucosamine 2-epimerase (non-hydrolysing): wecB (K3F53_17560).
2) UDP-N-acetyl-D-mannosamine => UDP-N-acetyl-D-mannosaminouronate. UDP-N-acetyl-D-mannosamine + 2 NAD+ + H2O <=> UDP-N-acetyl-D-mannosaminouronate + 2 NADH + 2 H+ (R03317, EC 1.1.1.336). Catalysed by UDP-N-acetyl-D-mannosaminuronic acid dehydrogenase: K3F53_15255.

Reaction sequence 5 (genes listed for only part of it):
1) UDP-N-acetyl-alpha-D-glucosamine => UDP-N-acetyl-2-amino-2-deoxy-D-glucuronate. UDP-N-acetyl-alpha-D-glucosamine + 2 NAD+ + H2O <=> UDP-N-acetyl-2-amino-2-deoxy-D-glucuronate + 2 NADH + 2 H+ (R00421, EC 1.1.1.136). Catalysed by UDP-N-acetyl-D-glucosamine dehydrogenase: K3F53_17215, K3F53_17335.
2) UDP-N-acetyl-2-amino-2-deoxy-D-glucuronate => UDP-2-acetamido-2-deoxy-alpha-D-ribo-hex-3-uluronate. UDP-N-acetyl-2-amino-2-deoxy-D-glucuronate + NAD+ <=> UDP-2-acetamido-2-deoxy-alpha-D-ribo-hex-3-uluronate + NADH + H+ (R10140, EC 1.1.1.335). Catalysed by UDP-N-acetyl-2-amino-2-deoxyglucuronate dehydrogenase: K3F53_17345.
3) UDP-2-acetamido-2-deoxy-alpha-D-ribo-hex-3-uluronate => UDP-2-acetamido-3-amino-2,3-dideoxy-alpha-D-glucuronate. Reaction R10141. No gene is listed for this step.
4) UDP-2-acetamido-3-amino-2,3-dideoxy-alpha-D-glucuronate => UDP-2,3-diacetamido-2,3-dideoxy-alpha-D-glucuronate. Reaction R10100. No gene is listed for this step.
5) UDP-2,3-diacetamido-2,3-dideoxy-alpha-D-glucuronate <=> UDP-2,3-diacetamido-2,3-dideoxy-alpha-D-mannuronate (R09600, EC 5.1.3.23). Catalysed by UDP-GlcNAc3NAcA epimerase: wecB (K3F53_17210).

Further reactions:
  D-glycero-beta-D-manno-Heptose 1,7-bisphosphate => D-glycero-beta-D-manno-Heptose 1-phosphate. D-glycero-beta-D-manno-Heptose 1,7-bisphosphate + H2O <=> D-glycero-beta-D-manno-Heptose 1-phosphate + Orthophosphate (R05647, EC 3.1.3.82). Catalysed by D-glycero-D-manno-heptose 1,7-bisphosphate phosphatase: K3F53_09710.
  D-Glucose 1-phosphate => dTDP-glucose. dTTP + D-Glucose 1-phosphate <=> Diphosphate + dTDP-glucose (R02328, EC 2.7.7.24). Catalysed by glucose-1-phosphate thymidylyltransferase: K3F53_10265.
  GDP-mannose => GDP-4-dehydro-6-deoxy-D-mannose. GDP-mannose <=> GDP-4-dehydro-6-deoxy-D-mannose + H2O (R00888, EC 4.2.1.47). Catalysed by GDPmannose 4,6-dehydratase: gmd (K3F53_08425).
  D-glycero-alpha-D-manno-Heptose 1,7-bisphosphate => D-glycero-alpha-D-manno-Heptose 1-phosphate. D-glycero-alpha-D-manno-Heptose 1,7-bisphosphate + H2O <=> D-glycero-alpha-D-manno-Heptose 1-phosphate + Orthophosphate (R09771, EC 3.1.3.83). Catalysed by D-glycero-D-manno-heptose 1,7-bisphosphate phosphatase: K3F53_09710.
  alpha-D-Glucose 6-phosphate => D-Glucose 1-phosphate. D-Glucose 1-phosphate <=> alpha-D-Glucose 6-phosphate (R00959, EC 5.4.2.2). Catalysed by phosphoglucomutase: K3F53_05615; phosphomannomutase / phosphoglucomutase: K3F53_08235.
  UDP-glucose <=> UDP-alpha-D-galactose (R00291, EC 5.1.3.2). Catalysed by UDP-glucose 4-epimerase: K3F53_15195.
  alpha-D-Glucose 6-phosphate <=> D-Fructose 6-phosphate (R13199, EC 5.3.1.9). Catalysed by glucose-6-phosphate isomerase: K3F53_05610, K3F53_06380.

Name of this pathway: Biosynthesis of nucleotide sugars - Aneurinibacillus thermoaerophilus
KEGG pathway athe01250
Class: Pathway map

Modules complete in this genome:
  UDP-GlcNAc biosynthesis, prokaryotes, Fru-6P => UDP-GlcNAc (M00909)
  UDP-MurNAc biosynthesis, Fru-6P => UDP-MurNAc (M00995)
  UDP-GlcA/GalA biosynthesis, UDP-Glc => UDP-GlcA => UDP-GalA (M00999)
  UDP-ManNAcA biosynthesis, UDP-GlcNAc => UDP-ManNAcA (M01014)
  GDP-Man biosynthesis, Fru-6P => GDP-Man (M01000)
